Cysteine Metabolism in Stomatobaculum longum ACC2
Subsystem of EMBL GEMs Stomatobaculum longum ACC2, a genome-scale metabolic model of Stomatobaculum longum ACC2. It holds 8 reactions and 7 genes.
The model file names no subsystems; reactions are grouped by the subsystem or pathway that their identifiers have in BiGG, VMH, KEGG or MetaCyc, so a group may be only a fragment of its pathway.

reaction | equation | compartment | EC | gene rule | PMID
Alanyl aminopeptidase (cys-gly) | Cys-Gly + H2O => L-Cysteine + Glycine | cytosol | 3.4.13.18 | HMPREF9623_RS03730 [WP_009532560_1] or HMPREF9623_RS09955 [WP_009533748_1] | -
Cysteine desulfurase | L-Cysteine => L-Alanine + Sulfur | cytosol | - | HMPREF9623_RS03730 [WP_009532560_1] | -
Sulfate adenyltransferase | ATP + GTP + H2O + Sulfate => Adenosine 5'-phosphosulfate + GDP + Phosphate + Diphosphate | cytosol | 2.7.7.4 | tuf [WP_009533030_1] | -
Adenylyl-sulfate kinase | Adenosine 5'-phosphosulfate + ATP => ADP + H+ + 3'-Phosphoadenylyl sulfate | cytosol | 2.7.1.25 | HMPREF9623_RS05715 [WP_009532952_1] | -
Phosphoadenylyl-sulfate reductase (thioredoxin) | 3'-Phosphoadenylyl sulfate + Reduced thioredoxin => 2 H+ + Adenosine 3',5'-bisphosphate + Sulfite + Oxidized thioredoxin | cytosol | 1.8.4.8 | trxA [WP_009533423_1] | -
3',5'-bisphosphate nucleotidase | H2O + Adenosine 3',5'-bisphosphate => AMP + Phosphate | cytosol | 3.1.3.7 | - | -
Serine O-acetyltransferase | Acetyl-CoA + L-Serine <=> O-Acetyl-L-serine + CoA | cytosol | 2.3.1.30 | cysE [WP_009532804_1] | -
Cysteine synthase | O-Acetyl-L-serine + Hydrogen sulfide => Acetate + L-Cysteine + H+ | cytosol | 2.5.1.65 | cysK [WP_009532571_1] | -

Genes: HMPREF9623_RS05715, HMPREF9623_RS03730, HMPREF9623_RS09955, cysK, trxA, tuf, cysE